Pyruvate metabolism in Capnocytophaga ochracea DSM 7271
Subsystem of 521097.5 (emmamglass/Bacterial_Pathogens_GENRE_Database), a genome-scale metabolic model of Capnocytophaga ochracea DSM 7271. It holds 8 reactions and 8 genes.
The model file names no subsystems; reactions are grouped by the subsystem or pathway that their identifiers have in BiGG, VMH, KEGG or MetaCyc, so a group may be only a fragment of its pathway.
Gene identifiers with a prefix, such as coc:Coch_2077, appear to be sequence matches in KEGG and can belong to other species.

reaction | equation | compartment | EC | gene rule | PMID
rxn35452_c: L-Lactate Dehydrogenase (Ferricytochrome) | L-Lactate + 2 Cytochrome c3+ <=> Pyruvate + 2 H+ + 2 Cytochrome c2+ | cytosol | 1.1.2.3 | coc:Coch_2077 | -
rxn01667_c: NTP:pyruvate O2-phosphotransferase | NTP + Pyruvate <=> NDP + Phosphoenolpyruvate + H+ | cytosol | 2.7.1.40 | coc:Coch_1063 | -
rxn34235_c: D-Lactate Dehydrogenase | D-Lactate + NAD <=> NADH + Pyruvate + H+ | cytosol | 1.1.1.28 | coc:Coch_1563 | -
rxn27983_c: Malate Dehydrogenase (Oxaloacetate Decarboxylating) (Nadp+) | NADP + L-Malate <=> NADPH + CO2 + Pyruvate | cytosol | 1.1.1.40 | coc:Coch_0765 | -
rxn02253_c: Pyruvate:Ubiquinone Oxidoreductase | Ferricytochrome b1 + H2O + Pyruvate <=> Ferrocytochrome b1 + CO2 + Acetate + 2 H+ | cytosol | 1.2.5.1 | coc:Coch_0972 | -
rxn38132_c: (R)-S-Lactoylglutathione methylglyoxal-lyase (isomerizing) | (R)-S-Lactoylglutathione <=> 2-Oxopropanal + GSH | cytosol | 4.4.1.5 | bacw:QR42_02240 or rec:RHECIAT_CH0001652 | -
rxn33079_c: Glyoxalase Ii | H2O + (R)-S-Lactoylglutathione <=> GSH + H+ + D-Lactate | cytosol | 3.1.2.6 | fba:FIC_01582 | -
rxn00542_c: (S)-Lactate Acetaldehyde-Lyase (Formate-Forming) | L-Lactate <=> Formate + Acetaldehyde | cytosol | 4.1.2.36 | - | -